One subsystem of AGORA2 Salmonella enterica subsp enterica serovar Typhi str ST0208, a genome-scale metabolic model of Salmonella enterica subsp enterica serovar Typhi str ST0208, version 2.01: 12 reactions and 22 genes.

reaction | equation | compartment | EC | gene rule | PMID
Alanine Racemase | L-alanine <=> D-alanine | cytosol | 5.1.1.1 | 1176487.3.3504.peg or 1176487.3.4583.peg | -
D-alanine--D-alanine ligase (EC 6.3.2.4) | 2 D-alanine + ATP => ADP + D-Alanyl-D-alanine + H+ + phosphate | cytosol | 6.3.2.4 | - | -
D-Amino acid dehydrogenase | D-alanine + FAD + H2O => FADH2 + Ammonium + Pyruvate | cytosol | 1.4.99.1 | WP_001266934.1 or Y3W_RS0123065 | -
N-Acetyl-L-Aspartate Amidohydrolase | N-acetyl-L-aspartate(2-) + H2O => Acetate + L-aspartate | cytosol | 3.5.1.15 | Y3W_RS0104055 | -
Argininosuccinate Synthase | L-aspartate + ATP + L-citrulline => AMP + N(omega)-(L-Arginino)succinate + H+ + Diphosphate | cytosol | 6.3.4.5 | 1176487.3.207_23.peg | -
Argininosuccinate Lyase | N(omega)-(L-Arginino)succinate <=> L-arginine + Fumarate | cytosol | 4.3.2.1 | 1176487.3.2715_25.peg or 1176487.3.2769_26.peg | -
Asparagine Synthase (Glutamine-Hydrolysing) | L-aspartate + ATP + L-glutamine + H2O => AMP + L-asparagine + L-glutamate + H+ + Diphosphate | cytosol | 6.3.5.4 | 1176487.3.4626_11.peg | -
L Aspartate ammonia ligase ADP forming | L-aspartate + ATP + Ammonium <=> ADP + L-asparagine + H+ + phosphate | cytosol | - | WP_000442833.1 or Y3W_RS0102750 | -
L-Asparagine Amidohydrolase / Cyanoamino Acid Metabolism / Nitrogen Metabolism Ec:3.5.1.1 Ec:3.5.1.38 | L-asparagine + H2O => L-aspartate + Ammonium | cytosol | 3.5.1.38 | 1176487.3.1803_15.peg or 1176487.3.1804_15.peg or 1176487.3.1825_15.peg or 1176487.3.808_16.peg | -
asparagine synthetase | L-aspartate + ATP + Ammonium => AMP + L-asparagine + H+ + Diphosphate | cytosol | 6.3.1.1 | 1176487.3.1784.peg | -
L-aspartase | L-aspartate => Fumarate + Ammonium | cytosol | 4.3.1.1 | Y3W_RS0124015 or WP_000069440.1 | -
Aspartate Transaminase | 2-Oxoglutarate + L-aspartate <=> L-glutamate + Oxaloacetate | cytosol | 2.6.1.1 | 1176487.3.1092.peg or 1176487.3.3565.peg or 1176487.3.4810.peg or 1176487.3.4811.peg | -

Subsystem: Alanine and aspartate metabolism